Gut microbiome atlas model msp_0183: genome-scale metabolic model of [Acetobacter] sp. 46 36 & CAG:267 / Alphaproteobacteria bacterium UBA7083 (metagenomic species pangenome msp_0183)
An automatically built model of a metagenomic species pangenome from the Human Gut Microbiome Atlas. It has no gene rules.

The model has 1255 reactions, 1292 metabolites and 0 genes. Metabolites by compartment: cytosol 1154, boundary 137, extracellularC 1.
The model file names no subsystems; reactions are grouped by the subsystem or pathway that their identifiers have in BiGG, VMH, KEGG or MetaCyc, so a group may be only a fragment of its pathway.

Subsystems (reactions, genes):
- Reactions with no subsystem: 333, 0
- Transport: 148, 0
- Exchange and demand reactions: 129, 0
- Purine metabolism: 51, 0
- Fatty acid biosynthesis: 43, 0
- Pyrimidine metabolism: 30, 0
- Cysteine and methionine metabolism: 27, 0
- Porphyrin and chlorophyll metabolism: 19, 0
- Metabolism of xenobiotics by cytochrome P450: 18, 0
- Aminoacyl-tRNA biosynthesis: 17, 0
- Glutathione metabolism: 16, 0
- Glycolysis / Gluconeogenesis: 15, 0
- Amino sugar and nucleotide sugar metabolism: 14, 0
- Nicotinate and nicotinamide metabolism: 14, 0
- One carbon pool by folate: 14, 0
- Lipopolysaccharide biosynthesis: 14, 0
- Phenylalanine, tyrosine and tryptophan biosynthesis: 13, 0
- Terpenoid backbone biosynthesis: 13, 0
- Galactose metabolism: 12, 0
- Arginine and proline metabolism: 12, 0
- Starch and sucrose metabolism: 12, 0
- Glycerophospholipid metabolism: 12, 0
- Lysine biosynthesis: 11, 0
- Pentose phosphate pathway: 11, 0
- Pyruvate metabolism: 9, 0
- Glycine, serine and threonine metabolism: 9, 0
- Thiamine metabolism: 9, 0
- Drug metabolism - other enzymes: 9, 0
- Glycerolipid metabolism: 8, 0
- Fructose and mannose metabolism: 8, 0
- Peptidoglycan biosynthesis: 8, 0
- Alanine, aspartate and glutamate metabolism: 7, 0
- Pantothenate and CoA biosynthesis: 7, 0
- Riboflavin metabolism: 7, 0
- Citrate cycle (TCA cycle): 7, 0
- Histidine metabolism: 7, 0
- Ubiquinone and other terpenoid-quinone biosynthesis: 7, 0
- Valine, leucine and isoleucine biosynthesis: 7, 0
- Streptomycin biosynthesis: 6, 0
- Butanoate metabolism: 6, 0
- Pentose and glucuronate interconversions: 5, 0
- Folate biosynthesis: 4, 0
- Lysine degradation: 4, 0
- Glyoxylate and dicarboxylate metabolism: 4, 0
- Methane metabolism: 4, 0
- Sphingolipid metabolism: 4, 0
- Primary bile acid biosynthesis: 4, 0
- Steroid hormone biosynthesis: 4, 0
- Selenocompound metabolism: 4, 0
- Phenylalanine metabolism: 3, 0
- Taurine and hypotaurine metabolism: 3, 0
- D-Glutamine and D-glutamate metabolism: 3, 0
- Sulfur metabolism: 3, 0
- Phosphonate and phosphinate metabolism: 3, 0
- Propanoate metabolism: 3, 0
- Aminobenzoate degradation: 3, 0
- Carotenoid biosynthesis: 3, 0
- alpha-Linolenic acid metabolism: 3, 0
- Nitrotoluene degradation: 3, 0
- D-Alanine metabolism: 2, 0
- Carbon fixation in photosynthetic organisms: 2, 0
- Biotin metabolism: 2, 0
- Inositol phosphate metabolism: 2, 0
- Synthesis and degradation of ketone bodies: 2, 0
- L-idonate degradation: 2, 0
- Retinol metabolism: 2, 0
- Valine, leucine and isoleucine degradation: 2, 0
- enterobacterial common antigen biosynthesis: 2, 0
- Butirosin and neomycin biosynthesis: 2, 0
- Naphthalene degradation: 2, 0
- Fatty Acid Degradation: 2, 0
- Ether lipid metabolism: 2, 0
- Chloroalkane and chloroalkene degradation: 2, 0
- (aminomethyl)phosphonate degradation: 1, 0
- Vitamin B6 metabolism: 1, 0
- pyruvate fermentation to acetate and lactate I: 1, 0
- superoxide radicals degradation: 1, 0
- glucose and glucose-1-phosphate degradation: 1, 0
- superpathway of chorismate metabolism: 1, 0
- pentose phosphate pathway (oxidative branch) I: 1, 0
- beta-Alanine metabolism: 1, 0
- Biosynthesis of siderophore group nonribosomal peptides: 1, 0
- superpathway of (Kdo)2-lipid A biosynthesis: 1, 0
- sedoheptulose bisphosphate bypass: 1, 0
- L-lysine biosynthesis I: 1, 0
- C5-Branched dibasic acid metabolism: 1, 0
- Polyketide sugar unit biosynthesis: 1, 0
- phenylmercury acetate degradation: 1, 0
- Benzoate degradation: 1, 0
- superpathway of seleno-compound metabolism: 1, 0
- D-Arginine and D-ornithine metabolism: 1, 0
- lactose degradation II: 1, 0
- Tyrosine metabolism: 1, 0
- Caprolactam degradation: 1, 0
- glycolysis V (Pyrococcus): 1, 0
- Phenylpropanoid biosynthesis: 1, 0
- Biosynthesis of ansamycins: 1, 0
- Glycosphingolipid biosynthesis - ganglio series: 1, 0
- arsenate detoxification I (glutaredoxin): 1, 0
- Penicillin and cephalosporin biosynthesis: 1, 0
- vancomycin resistance I: 1, 0
- Biosynthesis of unsaturated fatty acids: 1, 0
- superpathway of cytosolic glycolysis (plants), pyruvate dehydrogenase and TCA cycle: 1, 0
- superpathway of fatty acid biosynthesis II (plant): 1, 0
- palmitate biosynthesis I (animals and fungi): 1, 0
- superpathway of branched chain amino acid biosynthesis: 1, 0
- superpathway of phospholipid biosynthesis I (bacteria): 1, 0
- Drug metabolism - cytochrome P450: 1, 0
- Fluorobenzoate degradation: 1, 0
- sulfide oxidation III (persulfide dioxygenase): 1, 0
- ketogluconate metabolism: 1, 0
- Nitrogen metabolism: 1, 0
- ATP biosynthesis: 1, 0
- L-leucine degradation I: 1, 0

Biomass reaction Biomass_Bacteria: 54.613 H2O + 59.98 ATP + 0.001787 NAD + 4.5e-05 NADH + 0.000335 NADPH + 0.000112 NADP + 0.000168 CoA + 0.01128 NH3 + 0.000223 FAD + 0.000223 Pyridoxal phosphate + 0.000223 S-Adenosyl-L-methionine + 0.000279 Acetyl-CoA + 0.2557 L-Glutamate + 0.000223 Heme + 0.003008 Mn2+ + 0.5953 Glycine + 0.003008 Zn2+ + 0.4991 L-Alanine + 0.2091 GTP + 0.3334 L-Lysine + 0.2342 L-Aspartate + 0.000223 GSH + 0.00376 Sulfate + 0.2874 L-Arginine + 0.1298 CTP + 0.2557 L-Glutamine + 0.2097 L-Serine + 0.000223 TPP + 0.003008 Cu2+ + 0.1493 L-Methionine + 0.1401 UTP + 0.004512 Ca2+ + 0.05523 L-Tryptophan + 0.18 L-Phenylalanine + 0.134 L-Tyrosine + 3.1e-05 Malonyl-CoA + 9.8e-05 Succinyl-CoA + 0.08899 L-Cysteine + 0.000223 Tetrahydrofolate + 0.004512 Cl- + 0.4378 L-Leucine + 0.02481 dATP + 0.03327 Putrescine + 0.0921 L-Histidine + 0.000223 5-10-Methylenetetrahydrofolate + 0.2148 L-Proline + 0.2342 L-Asparagine + 0.003008 Co2+ + 0.4119 L-Valine + 0.2465 L-Threonine + 0.000223 10-Formyltetrahydrofolate + 0.000223 Chorismate + 0.000223 Riboflavin + 0.02561 dGTP + 0.007519 Mg + 0.006744 Spermidine + 0.2823 L-Isoleucine + 0.000223 5-Methyltetrahydrofolate + 0.02561 dCTP + 0.02481 TTP + 0.000223 Siroheme + 5.5e-05 Bactoprenyl diphosphate + 0.006767 Fe2+ + 0.006767 fe3 + 0.001345 two linked disacharide tripeptide murein units (uncrosslinked, middle of chain) + 0.000605 two disacharide linked murein units, tripeptide crosslinked tetrapeptide (A2pm->D-ala) (middle of chain) + 0.005381 two linked disacharide tetrapeptide murein units (uncrosslinked, middle of chain) + 0.005448 two disacharide linked murein units, tetrapeptide corsslinked tetrapeptide (A2pm->D-ala) (middle of chain) + 0.000673 three disacharide linked murein units (tetrapeptide crosslinked tetrapeptide (A2pm->D-ala) & tetrapeptide corsslinked tetrapeptide (A2pm->D-ala)) (middle of chain) => 59.81 ADP + 58.8062 Phosphate + 0.7498 PPi + 59.81 H+ + Biomass